One subsystem of Gut microbiome atlas model msp_0060, a genome-scale metabolic model of Lachnospiraceae bacterium CIM:MAG 844 / Firmicutes bacterium CAG:95 (metagenomic species pangenome msp_0060): 8 reactions.
The model file names no subsystems; reactions are grouped by the subsystem or pathway that their identifiers have in BiGG, VMH, KEGG or MetaCyc, so a group may be only a fragment of its pathway.

- UDPglucuronate + Estrone <=> UDP + Estrone glucuronide in the cytosol. UDPglucuronate beta-D-glucuronosyltransferase(acceptor-unspecific) (EC 2.4.1.17), no gene assigned.
- UDPglucuronate + Androsterone <=> UDP + Androsterone glucuronide in the cytosol. UDPglucuronate beta-D-glucuronosyltransferase(acceptor-unspecific) (EC 2.4.1.17), no gene assigned.
- UDPglucuronate + Testosterone <=> UDP + Testosterone glucuronide in the cytosol. UDPglucuronate beta-D-glucuronosyltransferase(acceptor-unspecific) (EC 2.4.1.17), no gene assigned.
- UDPglucuronate + Estradiol <=> UDP + Estradiol-17beta 3-glucuronide in the cytosol. UDPglucuronate beta-D-glucuronosyltransferase(acceptor-unspecific) (EC 2.4.1.17), no gene assigned.
- UDPglucuronate + Etiocholan-3alpha-ol-17-one <=> UDP + Etiocholan-3alpha-ol-17-one 3-glucuronide in the cytosol. UDPglucuronate beta-D-glucuronosyltransferase(acceptor-unspecific) (EC 2.4.1.17), no gene assigned.
- UDPglucuronate + 2-Methoxyestrone <=> UDP + 2-Methoxyestrone 3-glucuronide in the cytosol. UDPglucuronate beta-D-glucuronosyltransferase(acceptor-unspecific) (EC 2.4.1.17), no gene assigned.
- UDPglucuronate + 2-Methoxyestradiol-17beta <=> UDP + 2-Methoxy-estradiol-17beta 3-glucuronide in the cytosol. UDPglucuronate beta-D-glucuronosyltransferase(acceptor-unspecific) (EC 2.4.1.17), no gene assigned.
- UDPglucuronate + Estriol <=> UDP + 16-Glucuronide-estriol in the cytosol. UDPglucuronate beta-D-glucuronosyltransferase(acceptor-unspecific) (EC 2.4.1.17), no gene assigned.

Subsystem: Steroid hormone biosynthesis